One subsystem of EMBL GEMs Peptoniphilus harei ACS 146 V Sch2b, a genome-scale metabolic model of Peptoniphilus harei ACS 146 V Sch2b: 5 reactions and 6 genes.
The model file names no subsystems; reactions are grouped by the subsystem or pathway that their identifiers have in BiGG, VMH, KEGG or MetaCyc, so a group may be only a fragment of its pathway.

reaction | equation | compartment | EC | gene rule | PMID
Methylglyoxal synthase | Dihydroxyacetone phosphate → Methylglyoxal + Phosphate | cytosol | 4.2.3.3 | WP_005957064.1 or WP_005957863.1 (can also be spontaneous) | -
Aldose reductase (methylglyoxal) | H+ + Methylglyoxal + NADPH → Acetol + NADP+ | cytosol | 1.1.1.- | - | -
D-Lactaldehyde:NAD+ 1-oxidoreductase | H+ + Methylglyoxal + NADH → D-Lactaldehyde + NAD+ | cytosol | 1.1.1.79 | WP_005955111.1 | -
Lactoylglutathione lyase | Reduced glutathione + Methylglyoxal → (R)-S-Lactoylglutathione | cytosol | 4.4.1.5 | WP_005956240.1 or WP_005958119.1 | -
Hydroxyacylglutathione hydrolase | H2O + (R)-S-Lactoylglutathione → Reduced glutathione + H+ + D-Lactate | cytosol | 3.1.2.6 | WP_005957490.1 | -

Subsystem: Methylglyoxal Metabolism